Starch and sucrose metabolism in Bacteroides vulgatus ERR2230095
Subsystem of AGORA2 Bacteroides vulgatus ERR2230095, a genome-scale metabolic model of Bacteroides vulgatus ERR2230095, version 2.01. It holds 21 reactions and 19 genes.

1. Alpha-Amylase, Extracellular (Glygn2 -> Glygn4), periplasmatic (AMY2epp)
   glycogen, structure 2 (glycogenin-1,6-{7[1,4-Glc], 4[1,4-Glc]}) + 8 H2O -> 8 D-glucose + glycogen, structure 4 (glycogenin-1,6-{2[1,4-Glc], [1,4-Glc]})  (periplasm)

2. Oligo-1, 6-Glucosidase (Glygn4 -> Glygn5), Extracellular, periplasmatic (O16G1epp)
   glycogen, structure 4 (glycogenin-1,6-{2[1,4-Glc], [1,4-Glc]}) + H2O -> D-glucose + glycogen, structure 5 (glycogenin-2[1,4-Glc])  (periplasm)

3. Glucoamylase, Extracellular (Glygn5 -> Malt), periplasmatic (GAMYepp)
   glycogen, structure 5 (glycogenin-2[1,4-Glc]) + H2O -> Tyr-194 of apo-glycogenin protein (primer for glycogen synthesis) + Maltose  (periplasm)

4. Amylopectin hydrolysis, periplasmatic (AMYLOPECTepp)
   Amylopectin, 900 repeat units + 299 H2O -> 300 maltotriose  (periplasm)

5. amylose hydrolysis by alpha-1,4-amylase, periplasmatic (AMYLepp)
   amylose (n=300 repeat units, alpha-1,4-glc) + 199 H2O -> 100 D-glucose + 100 Maltose  (periplasm)

6. 1,4-beta-D-Glucan glucohydrolase (BGLA), EC 3.2.1.21
   cellobiose + H2O -> 2 D-glucose  (cytosol)
   Genes: ERR2230095.contigs.RAST.CDS.97 or ERR2230095.contigs.RAST.CDS.4417 or ERR2230095.contigs.RAST.CDS.2640 or ERR2230095.contigs.RAST.CDS.2514

7. beta-glucosidase (methyl-alpha-D-glucoside) (MADGBG), EC 3.2.1.21
   H2O + alpha-Methyl-D-glucoside <-> D-glucose + methanol  (cytosol)
   Genes: ERR2230095.contigs.RAST.CDS.2514 or ERR2230095.contigs.RAST.CDS.4417 or ERR2230095.contigs.RAST.CDS.2640 or ERR2230095.contigs.RAST.CDS.97

8. beta-glucosidase (MBDGBG), EC 3.2.1.21
   H2O + beta-Methylglucoside <-> D-glucose + methanol  (cytosol)
   Genes: ERR2230095.contigs.RAST.CDS.2514 or ERR2230095.contigs.RAST.CDS.97 or ERR2230095.contigs.RAST.CDS.4417 or ERR2230095.contigs.RAST.CDS.2640

9. Maltodextrin glucosidase (dextrin) (DEXTRINASE), EC 3.2.1.20
   Dextrin + 5 H2O -> 6 D-glucose  (cytosol)

10. glycogen phosphorylase (GLCP)
   Glycogen + phosphate -> D-Glucose 1-phosphate  (cytosol)
   Genes: ERR2230095.contigs.RAST.CDS.82

11. Glucose-1-phosphate cytidylyltransferase (EC 2.7.7.33) (G1PCT)
   CTP + D-Glucose 1-phosphate + H+ <-> CDPglucose + Diphosphate  (cytosol)
   Genes: ERR2230095.contigs.RAST.CDS.1557

12. Maltodextrin Glucosidase (Maltotriose) (MLTG1), EC 3.2.1.20
   H2O + maltotriose -> D-glucose + Maltose  (cytosol)

13. Amylomaltase (maltotriose) (AMALT1), EC 2.4.1.25
   Maltose + maltotriose -> D-glucose + Maltotetraose  (cytosol)
   Genes: ERR2230095.contigs.RAST.CDS.3776

14. Amylomaltase (maltotetraose) (AMALT2), EC 2.4.1.25
   Maltose + Maltotetraose -> D-glucose + maltopentaose  (cytosol)
   Genes: ERR2230095.contigs.RAST.CDS.3776

15. Amylomaltase (maltopentaose) (AMALT3), EC 2.4.1.25
   Maltose + maltopentaose -> D-glucose + Maltohexaose  (cytosol)
   Genes: ERR2230095.contigs.RAST.CDS.3776

16. Amylomaltase (maltohexaose) (AMALT4), EC 2.4.1.25
   Maltose + Maltohexaose -> D-glucose + maltoheptaose  (cytosol)
   Genes: ERR2230095.contigs.RAST.CDS.3776

17. Alpha-Glucosidase (MALT), EC 3.2.1.20
   H2O + Maltose -> 2 D-glucose  (cytosol)
   Genes: ERR2230095.contigs.RAST.CDS.4901 or ERR2230095.contigs.RAST.CDS.4425 or ERR2230095.contigs.RAST.CDS.2232 or ERR2230095.contigs.RAST.CDS.2521 or ERR2230095.contigs.RAST.CDS.2532 or ERR2230095.contigs.RAST.CDS.4530 or ERR2230095.contigs.RAST.CDS.2512 or ERR2230095.contigs.RAST.CDS.4664

18. maltose O-acetyltransferase (MALTATr), EC 2.3.1.79
   Acetyl-CoA + Maltose <-> Acetyl-maltose + CoA  (cytosol)
   Genes: ERR2230095.contigs.RAST.CDS.1242 or ERR2230095.contigs.RAST.CDS.2712

19. alpha,alpha-trehalose-phosphate synthase (UDP-forming) (TRE6PS), EC 2.4.1.15
   D-Glucose 6-phosphate + UDPglucose -> H+ + alpha,alpha-Trehalose 6-phosphate + UDP  (cytosol)
   Genes: ERR2230095.contigs.RAST.CDS.1225

20. trehalose-phosphatase (TRE6PP), EC 3.1.3.12
   H2O + alpha,alpha-Trehalose 6-phosphate -> phosphate + Trehalose  (cytosol)
   Genes: ERR2230095.contigs.RAST.CDS.1225

21. Alpha, Alpha-Trehalase (TREH), EC 3.2.1.28
   H2O + Trehalose -> 2 D-glucose  (cytosol)
   Genes: ERR2230095.contigs.RAST.CDS.3417 or ERR2230095.contigs.RAST.CDS.3417

Genes: ERR2230095.contigs.RAST.CDS.3776, ERR2230095.contigs.RAST.CDS.97, ERR2230095.contigs.RAST.CDS.4417, ERR2230095.contigs.RAST.CDS.2640, ERR2230095.contigs.RAST.CDS.2514, ERR2230095.contigs.RAST.CDS.1557, ERR2230095.contigs.RAST.CDS.82, ERR2230095.contigs.RAST.CDS.4901, ERR2230095.contigs.RAST.CDS.4425, ERR2230095.contigs.RAST.CDS.2232, ERR2230095.contigs.RAST.CDS.2521, ERR2230095.contigs.RAST.CDS.2532, ERR2230095.contigs.RAST.CDS.4530, ERR2230095.contigs.RAST.CDS.2512, ERR2230095.contigs.RAST.CDS.4664, ERR2230095.contigs.RAST.CDS.1242, ERR2230095.contigs.RAST.CDS.2712, ERR2230095.contigs.RAST.CDS.1225, ERR2230095.contigs.RAST.CDS.3417